# Metabolic pathways - Lonchura striata (white-rumped munia) (part 2 of 14)
KEGG pathway lsr01100
Organism: Lonchura striata (white-rumped munia) (Eukaryotes > Animals > Birds > Passeriformes)
The steps and any description are KEGG's general ones. This genome's genes are matched to them by orthology.

Citrate cycle (TCA cycle, Krebs cycle) (module M00009, complete in this genome)
(3) Isocitrate <=> 2-Oxoglutarate. Isocitrate + NADP+ <=> Oxalosuccinate + NADPH + H+ (R01899, EC 1.1.1.42). Catalysed by isocitrate dehydrogenase: IDH1 (110471085), IDH2 (110476662). Then: Oxalosuccinate <=> 2-Oxoglutarate + CO2 (R00268, EC 1.1.1.42). Catalysed by isocitrate dehydrogenase: IDH1, IDH2. Alternatively: Isocitrate + NADP+ <=> 2-Oxoglutarate + CO2 + NADPH + H+ (R00267, EC 1.1.1.42). Catalysed by isocitrate dehydrogenase: IDH1, IDH2. Alternatively: Isocitrate + NAD+ <=> 2-Oxoglutarate + CO2 + NADH + H+ (R00709, EC 1.1.1.41). Catalysed by isocitrate dehydrogenase (NAD+): IDH3B (110468726), IDH3A (110479827), IDH3G (110482557).
(4) 2-Oxoglutarate + Enzyme N6-(lipoyl)lysine => [Dihydrolipoyllysine-residue succinyltransferase] S-succinyldihydrolipoyllysine. 2-Oxoglutarate + Thiamin diphosphate <=> 3-Carboxy-1-hydroxypropyl-ThPP + CO2 (R00621, EC 1.2.4.2). Catalysed by 2-oxoglutarate dehydrogenase E1 component: OGDHL (110473549), OGDH (110478298). Then: 3-Carboxy-1-hydroxypropyl-ThPP + Enzyme N6-(lipoyl)lysine <=> [Dihydrolipoyllysine-residue succinyltransferase] S-succinyldihydrolipoyllysine + Thiamin diphosphate (R03316, EC 1.2.4.2). Catalysed by 2-oxoglutarate dehydrogenase E1 component: OGDHL, OGDH. Alternatively: 2-Oxoglutarate + Enzyme N6-(lipoyl)lysine <=> [Dihydrolipoyllysine-residue succinyltransferase] S-succinyldihydrolipoyllysine + CO2 (R01700, EC 1.2.4.2). Catalysed by 2-oxoglutarate dehydrogenase E1 component: OGDHL, OGDH.
(5) [Dihydrolipoyllysine-residue succinyltransferase] S-succinyldihydrolipoyllysine => Succinyl-CoA + Enzyme N6-(dihydrolipoyl)lysine. Succinyl-CoA + Enzyme N6-(dihydrolipoyl)lysine <=> CoA + [Dihydrolipoyllysine-residue succinyltransferase] S-succinyldihydrolipoyllysine (R02570, EC 2.3.1.61). Catalysed by 2-oxoglutarate dehydrogenase E2 component (dihydrolipoamide succinyltransferase): DLST (110477225).
(6) Enzyme N6-(dihydrolipoyl)lysine <=> Enzyme N6-(lipoyl)lysine. Enzyme N6-(dihydrolipoyl)lysine + NAD+ <=> Enzyme N6-(lipoyl)lysine + NADH + H+ (R07618, EC 1.8.1.4). Catalysed by dihydrolipoyl dehydrogenase: DLD (110475187).
(7) Succinyl-CoA <=> Succinate. GTP + Succinate + CoA <=> GDP + Orthophosphate + Succinyl-CoA (R00432, EC 6.2.1.4). Catalysed by succinyl-CoA synthetase alpha subunit: SUCLG1 (110473313); succinyl-CoA synthetase beta subunit: SUCLA2 (110469563), SUCLG2 (110482042). Alternatively: ITP + Succinate + CoA <=> IDP + Orthophosphate + Succinyl-CoA (R00727, EC 6.2.1.4). Catalysed by succinyl-CoA synthetase alpha subunit: SUCLG1; succinyl-CoA synthetase beta subunit: SUCLA2, SUCLG2.
(8) Succinate <=> Fumarate. Quinone + Succinate <=> Hydroquinone + Fumarate (R02164, EC 1.3.5.1). Catalysed by succinate dehydrogenase (ubiquinone) flavoprotein subunit: SDHA (110469718); succinate dehydrogenase (ubiquinone) iron-sulfur subunit: SDHB (110481000); succinate dehydrogenase (ubiquinone) cytochrome b560 subunit: SDHC (110479036); succinate dehydrogenase (ubiquinone) membrane anchor subunit: SDHD (110470443).
(9) Fumarate <=> (S)-Malate. (S)-Malate <=> Fumarate + H2O (R01082, EC 4.2.1.2). Catalysed by fumarate hydratase, class II: FH (110469719).
(10) (S)-Malate <=> Oxaloacetate. (S)-Malate + NAD+ <=> Oxaloacetate + NADH + H+ (R00342, EC 1.1.1.37). Catalysed by malate dehydrogenase: MDH1 (110484874); malate dehydrogenase: MDH2 (110482062).

Pentose phosphate pathway (Pentose phosphate cycle) (module M00004, complete in this genome)
(1) beta-D-Glucose 6-phosphate <=> D-Glucono-1,5-lactone 6-phosphate. beta-D-Glucose 6-phosphate + NADP+ <=> D-Glucono-1,5-lactone 6-phosphate + NADPH + H+ (R02736, EC 1.1.1.363, 1.1.1.49). Catalysed by glucose-6-phosphate 1-dehydrogenase: G6PD (110483050); hexose-6-phosphate dehydrogenase: H6PD (110474401). Alternatively: beta-D-Glucose 6-phosphate + NAD+ <=> D-Glucono-1,5-lactone 6-phosphate + NADH + H+ (R10907, EC 1.1.1.363). Catalysed by glucose-6-phosphate 1-dehydrogenase: G6PD.
(2) D-Glucono-1,5-lactone 6-phosphate <=> 6-Phospho-D-gluconate. D-Glucono-1,5-lactone 6-phosphate + H2O <=> 6-Phospho-D-gluconate (R02035, EC 3.1.1.31). Catalysed by 6-phosphogluconolactonase: PGLS (110479073); hexose-6-phosphate dehydrogenase: H6PD.
(3) 6-Phospho-D-gluconate <=> D-Ribulose 5-phosphate. 6-Phospho-D-gluconate + NADP+ <=> D-Ribulose 5-phosphate + CO2 + NADPH + H+ (R01528, EC 1.1.1.44). Catalysed by 6-phosphogluconate dehydrogenase: PGD (110470299). Alternatively: 6-Phospho-D-gluconate + NAD+ <=> D-Ribulose 5-phosphate + CO2 + NADH + H+ (R10221, EC 1.1.1.343). Catalysed by 6-phosphogluconate dehydrogenase: PGD.
(4) D-Ribulose 5-phosphate <=> D-Xylulose 5-phosphate (R01529, EC 5.1.3.1). Catalysed by ribulose-phosphate 3-epimerase: RPE (110471677).
(5) From the product of step 3: D-Ribulose 5-phosphate <=> D-Ribose 5-phosphate. D-Ribose 5-phosphate <=> D-Ribulose 5-phosphate (R01056, EC 5.3.1.6). Catalysed by ribose 5-phosphate isomerase A: RPIA (110473312).
(6) D-Ribose 5-phosphate + D-Xylulose 5-phosphate <=> Sedoheptulose 7-phosphate + D-Glyceraldehyde 3-phosphate. Sedoheptulose 7-phosphate + D-Glyceraldehyde 3-phosphate <=> D-Ribose 5-phosphate + D-Xylulose 5-phosphate (R01641, EC 2.2.1.1). Catalysed by transketolase: TKT (110471998).
(7) Sedoheptulose 7-phosphate + D-Glyceraldehyde 3-phosphate <=> D-Erythrose 4-phosphate + D-Fructose 6-phosphate (R08575, EC 2.2.1.2). Catalysed by transaldolase: TALDO1 (110481256).
(8) D-Erythrose 4-phosphate + D-Xylulose 5-phosphate <=> D-Fructose 6-phosphate + D-Glyceraldehyde 3-phosphate. D-Fructose 6-phosphate + D-Glyceraldehyde 3-phosphate <=> D-Erythrose 4-phosphate + D-Xylulose 5-phosphate (R01067, EC 2.2.1.1). Catalysed by transketolase: TKT.
(9) D-Fructose 6-phosphate <=> alpha-D-Glucose 6-phosphate. alpha-D-Glucose 6-phosphate <=> D-Fructose 6-phosphate (R13199, EC 5.3.1.9). Catalysed by glucose-6-phosphate isomerase: GPI (110473825).
(10) alpha-D-Glucose 6-phosphate <=> beta-D-Glucose 6-phosphate (R02739, EC 5.3.1.9). Catalysed by glucose-6-phosphate isomerase: GPI.

Glycolysis (Embden-Meyerhof pathway), glucose => pyruvate (module M00001, complete in this genome)
(1) alpha-D-Glucose <=> alpha-D-Glucose 6-phosphate. ATP + alpha-D-Glucose <=> ADP + alpha-D-Glucose 6-phosphate (R01786, EC 2.7.1.1, 2.7.1.2). Catalysed by hexokinase: 110469886, 110469887, HK3 (110470819), 110478627; glucokinase: GCK (110478293). Alternatively: alpha-D-Glucose + ADP <=> alpha-D-Glucose 6-phosphate + AMP (R09085, EC 2.7.1.147). Catalysed by ADP-dependent glucokinase: ADPGK (110483973).
(2) alpha-D-Glucose 6-phosphate <=> D-Fructose 6-phosphate. Reaction R13199 (GPI), as in step 9 of module M00004.
(3) D-Fructose 6-phosphate <=> D-Fructose 1,6-bisphosphate. ATP + D-Fructose 6-phosphate <=> ADP + D-Fructose 1,6-bisphosphate (R00756, EC 2.7.1.11). Catalysed by 6-phosphofructokinase 1: PFKP (110469760), PFKL (110476465), PFKM (110480527).
(4) D-Fructose 1,6-bisphosphate <=> Glycerone phosphate + D-Glyceraldehyde 3-phosphate (R01068, EC 4.1.2.13). Catalysed by fructose-bisphosphate aldolase, class I: ALDOB (110479238), ALDOC (110482035), ALDOA (110482500).
(5) Glycerone phosphate <=> D-Glyceraldehyde 3-phosphate. D-Glyceraldehyde 3-phosphate <=> Glycerone phosphate (R01015, EC 5.3.1.1). Catalysed by triosephosphate isomerase (TIM): TPI1 (110480849).
(6) D-Glyceraldehyde 3-phosphate <=> 3-Phospho-D-glyceroyl phosphate. D-Glyceraldehyde 3-phosphate + Orthophosphate + NAD+ <=> 3-Phospho-D-glyceroyl phosphate + NADH + H+ (R01061, EC 1.2.1.12). Catalysed by glyceraldehyde 3-phosphate dehydrogenase (phosphorylating): GAPDH (110480762).
(7) 3-Phospho-D-glyceroyl phosphate <=> 3-Phospho-D-glycerate. ATP + 3-Phospho-D-glycerate <=> ADP + 3-Phospho-D-glyceroyl phosphate (R01512, EC 2.7.2.3). Catalysed by phosphoglycerate kinase: PGK1 (110467871).
(8) 3-Phospho-D-glycerate <=> 2-Phospho-D-glycerate. 2-Phospho-D-glycerate <=> 3-Phospho-D-glycerate (R01518, EC 5.4.2.11). Catalysed by 2,3-bisphosphoglycerate-dependent phosphoglycerate mutase: PGAM1 (110473673); bisphosphoglycerate/phosphoglycerate mutase: BPGM (110482586).
(9) 2-Phospho-D-glycerate <=> Phosphoenolpyruvate. 2-Phospho-D-glycerate <=> Phosphoenolpyruvate + H2O (R00658, EC 4.2.1.11). Catalysed by enolase 1/2/3: ENO1 (110474399), ENO2 (110480845); enolase 4: ENO4 (110474117).
(10) Phosphoenolpyruvate <=> Pyruvate. ATP + Pyruvate <=> ADP + Phosphoenolpyruvate (R00200, EC 2.7.1.40). Catalysed by pyruvate kinase: PKM (110483958).

O-glycan biosynthesis, mannose type (core M3) (module M00872, complete in this genome)
(1) Dolichyl phosphate D-mannose + [Protein]-L-serine <=> (Man)1 (Ser/Thr)1. Dolichyl phosphate D-mannose + [Protein]-L-serine <=> Dolichyl phosphate + G13027 (R07620, EC 2.4.1.109). Catalysed by dolichyl-phosphate-mannose-protein mannosyltransferase: POMT2 (110477281), POMT1 (110477601).
(2) (Man)1 (Ser/Thr)1 <=> (GlcNAc)1 (Man)1 (Ser/Thr)1. UDP-N-acetyl-D-glucosamine + G13027 <=> UDP + G13087 (R11407, EC 2.4.1.312). Catalysed by protein O-mannose beta-1,4-N-acetylglucosaminyltransferase: POMGNT2 (110468216).
(3) (GlcNAc)1 (Man)1 (Ser/Thr)1 <=> O-mannose core M3. G13087 + UDP-N-acetyl-D-galactosamine <=> O-mannose core M3 + UDP (R12292, EC 2.4.1.313). Catalysed by beta-1,3-N-acetylgalactosaminyltransferase 2: B3GALNT2 (110468868).
(4) O-mannose core M3 <=> Phospho-core M3. O-mannose core M3 + ATP <=> Phospho-core M3 + ADP (R12293, EC 2.7.1.183). Catalysed by glycoprotein-mannosyl O6-kinase: POMK (110471717).
(5) New starting compound: CTP + D-Ribitol 5-phosphate <=> CDP-ribitol. CTP + D-Ribitol 5-phosphate <=> Diphosphate + CDP-ribitol (R02921, EC 2.7.7.40). Catalysed by D-ribitol-5-phosphate cytidylyltransferase: CRPPA (110474698).
(6) CDP-ribitol + Phospho-core M3 <=> (GalNAc)1 (GlcNAc)1 (Man)1 (Rib-ol)1 (P)2 (Ser/Thr)1. Phospho-core M3 + CDP-ribitol <=> G13093 + CMP (R12294, EC 2.7.8.-). Catalysed by fukutin: FKTN (110472365).
(7) (GalNAc)1 (GlcNAc)1 (Man)1 (Rib-ol)1 (P)2 (Ser/Thr)1 <=> (GalNAc)1 (GlcNAc)1 (Man)1 (Rib-ol)2 (P)3 (Ser/Thr)1. G13093 + CDP-ribitol <=> G13094 + CMP (R12295, EC 2.7.8.-). Catalysed by fukutin-related protein: FKRP (110481241).
(8) (GalNAc)1 (GlcNAc)1 (Man)1 (Rib-ol)2 (P)3 (Ser/Thr)1 <=> (GalNAc)1 (GlcNAc)1 (Man)1 (Rib-ol)2 (Xyl)1 (P)3 (Ser/Thr)1. UDP-D-xylose + G13094 <=> UDP + G13095 (R12244, EC 2.4.2.61). Catalysed by alpha-dystroglycan beta1,4-xylosyltransferase: RXYLT1 (110479854).
(9) (GalNAc)1 (GlcNAc)1 (Man)1 (Rib-ol)2 (Xyl)1 (P)3 (Ser/Thr)1 <=> (GalNAc)1 (GlcA)1 (GlcNAc)1 (Man)1 (Rib-ol)2 (Xyl)1 (P)3 (Ser/Thr)1. G13095 + UDP-D-glucuronate <=> G13096 + UDP (R12296, EC 2.4.1.-). Catalysed by beta-1,4-glucuronyltransferase 1: B4GAT1 (110480986).
(10) (GalNAc)1 (GlcA)1 (GlcNAc)1 (Man)1 (Rib-ol)2 (Xyl)1 (P)3 (Ser/Thr)1 <=> (GalNAc)1 (GlcA)1 (GlcNAc)1 (Man)1 (Rib-ol)2 (Xyl)2 (P)3 (Ser/Thr)1. G13096 + UDP-D-xylose <=> G13097 + UDP (R12297, EC 2.4.2.-). Catalysed by glycosyltransferase-like protein LARGE: LARGE2 (110472082), LARGE1 (110483795).
(11) (GalNAc)1 (GlcA)1 (GlcNAc)1 (Man)1 (Rib-ol)2 (Xyl)2 (P)3 (Ser/Thr)1 <=> (GalNAc)1 (GlcA)2 (GlcNAc)1 (Man)1 (Rib-ol)2 (Xyl)2 (P)3 (Ser/Thr)1. G13097 + UDP-D-glucuronate <=> G13098 + UDP (R12298, EC 2.4.1.-). Catalysed by glycosyltransferase-like protein LARGE: LARGE2, LARGE1.

Lysine degradation, lysine => saccharopine => acetoacetyl-CoA (module M00032, complete in this genome)
(1) L-Lysine <=> N6-(L-1,3-Dicarboxypropyl)-L-lysine. N6-(L-1,3-Dicarboxypropyl)-L-lysine + NADP+ + H2O <=> L-Lysine + 2-Oxoglutarate + NADPH + H+ (R00716, EC 1.5.1.8). Catalysed by alpha-aminoadipic semialdehyde synthase: AASS (110483501).
(2) N6-(L-1,3-Dicarboxypropyl)-L-lysine <=> L-2-Aminoadipate 6-semialdehyde. N6-(L-1,3-Dicarboxypropyl)-L-lysine + NAD+ + H2O <=> L-Glutamate + L-2-Aminoadipate 6-semialdehyde + NADH + H+ (R02313, EC 1.5.1.9). Catalysed by alpha-aminoadipic semialdehyde synthase: AASS.
(3) L-2-Aminoadipate 6-semialdehyde <=> L-2-Aminoadipate. L-2-Aminoadipate 6-semialdehyde + NAD+ + H2O <=> L-2-Aminoadipate + NADH + H+ (R03102, EC 1.2.1.31). Catalysed by aldehyde dehydrogenase family 7 member A1: ALDH7A1 (110467766). Alternatively: L-2-Aminoadipate 6-semialdehyde + NADP+ + H2O <=> L-2-Aminoadipate + NADPH + H+ (R03103, EC 1.2.1.31). Catalysed by aldehyde dehydrogenase family 7 member A1: ALDH7A1.
(4) L-2-Aminoadipate <=> 2-Oxoadipate. L-2-Aminoadipate + 2-Oxoglutarate <=> 2-Oxoadipate + L-Glutamate (R01939, EC 2.6.1.39). Catalysed by kynurenine/2-aminoadipate aminotransferase: AADAT (110483400).
(5) 2-Oxoadipate + Enzyme N6-(lipoyl)lysine => [Dihydrolipoyllysine-residue succinyltransferase] S-glutaryldihydrolipoyllysine. 2-Oxoadipate + Enzyme N6-(lipoyl)lysine <=> [Dihydrolipoyllysine-residue succinyltransferase] S-glutaryldihydrolipoyllysine + CO2 (R01940, EC 1.2.4.-). Catalysed by 2-oxoadipate dehydrogenase E1 component: DHTKD1 (110470969). Alternatively: 2-Oxoadipate + Thiamin diphosphate <=> 4-Carboxy-1-hydroxybutyryl-ThPP + CO2 (R13166, EC 1.2.4.-). Catalysed by 2-oxoadipate dehydrogenase E1 component: DHTKD1. Then: 4-Carboxy-1-hydroxybutyryl-ThPP + Enzyme N6-(lipoyl)lysine <=> [Dihydrolipoyllysine-residue succinyltransferase] S-glutaryldihydrolipoyllysine + Thiamin diphosphate (R13167, EC 1.2.4.-). Catalysed by 2-oxoadipate dehydrogenase E1 component: DHTKD1.
(6) [Dihydrolipoyllysine-residue succinyltransferase] S-glutaryldihydrolipoyllysine => Glutaryl-CoA. Glutaryl-CoA + Enzyme N6-(dihydrolipoyl)lysine <=> CoA + [Dihydrolipoyllysine-residue succinyltransferase] S-glutaryldihydrolipoyllysine (R02571, EC 2.3.1.61). Catalysed by 2-oxoglutarate dehydrogenase E2 component (dihydrolipoamide succinyltransferase): DLST.
* Alternative to steps 5-6: 2-Oxoadipate <=> Glutaryl-CoA. 2-Oxoadipate + CoA + NAD+ <=> Glutaryl-CoA + CO2 + NADH + H+ (R01933, EC 1.2.1.-). Catalysed by dihydrolipoyl dehydrogenase: DLD; 2-oxoglutarate dehydrogenase E2 component (dihydrolipoamide succinyltransferase): DLST; 2-oxoadipate dehydrogenase E1 component: DHTKD1.
(7) New starting compound: Enzyme N6-(dihydrolipoyl)lysine <=> Enzyme N6-(lipoyl)lysine. Reaction R07618 (DLD), as in step 6 of module M00009.
(8) From the product of step 6: Glutaryl-CoA <=> Crotonoyl-CoA. Glutaryl-CoA + Electron-transferring flavoprotein <=> Crotonoyl-CoA + Reduced electron-transferring flavoprotein + CO2 (R02488, EC 1.3.8.6). Catalysed by glutaryl-CoA dehydrogenase: GCDH (110481620).
(9) Crotonoyl-CoA <=> (S)-3-Hydroxybutanoyl-CoA. Reaction R03026 (ECHS1, EHHADH, HADHA), as in step 26 of module M00087.
(10) (S)-3-Hydroxybutanoyl-CoA <=> Acetoacetyl-CoA. Reaction R01975 (HADH, EHHADH), as in step 27 of module M00087.

Methionine salvage pathway (module M00034, complete in this genome)
(1) L-Methionine <=> S-Adenosyl-L-methionine. Orthophosphate + Diphosphate + S-Adenosyl-L-methionine <=> ATP + L-Methionine + H2O (R00177, EC 2.5.1.6). Catalysed by S-adenosylmethionine synthetase: MAT1A (110468608), MAT2A (110478288), MAT2B (110481042).
(2) S-Adenosyl-L-methionine <=> S-Adenosylmethioninamine. S-Adenosyl-L-methionine + H+ <=> S-Adenosylmethioninamine + CO2 (R00178, EC 4.1.1.50). Catalysed by S-adenosylmethionine decarboxylase: AMD1 (110484661).
(3) S-Adenosylmethioninamine <=> 5'-Methylthioadenosine. S-Adenosylmethioninamine + Putrescine <=> 5'-Methylthioadenosine + Spermidine (R01920, EC 2.5.1.16). Catalysed by spermidine synthase: SRM (110474447).
(4) 5'-Methylthioadenosine <=> 5-Methylthio-D-ribose. Reaction R01401. No gene is listed for this step.
(5) 5-Methylthio-D-ribose <=> S-Methyl-5-thio-D-ribose 1-phosphate. Reaction R04143. No gene is listed for this step.
* Alternative to steps 4-5: 5'-Methylthioadenosine <=> S-Methyl-5-thio-D-ribose 1-phosphate. 5'-Methylthioadenosine + Orthophosphate <=> Adenine + S-Methyl-5-thio-D-ribose 1-phosphate (R01402, EC 2.4.2.28). Catalysed by 5'-methylthioadenosine phosphorylase: MTAP (110474057); purine-nucleoside/S-methyl-5'-thioadenosine phosphorylase / adenosine deaminase: LACC1 (110470891).
(6) S-Methyl-5-thio-D-ribose 1-phosphate <=> S-Methyl-5-thio-D-ribulose 1-phosphate (R04420, EC 5.3.1.23). Catalysed by methylthioribose-1-phosphate isomerase: MRI1 (110481520).
(7) S-Methyl-5-thio-D-ribulose 1-phosphate <=> 2,3-Diketo-5-methylthiopentyl-1-phosphate. S-Methyl-5-thio-D-ribulose 1-phosphate <=> 2,3-Diketo-5-methylthiopentyl-1-phosphate + H2O (R07392, EC 4.2.1.109). Catalysed by methylthioribulose-1-phosphate dehydratase: APIP (110484460).
(8) 2,3-Diketo-5-methylthiopentyl-1-phosphate <=> 2-Hydroxy-3-keto-5-methylthiopentenyl-1-phosphate. Reaction R07393. No gene is listed for this step.
(9) 2-Hydroxy-3-keto-5-methylthiopentenyl-1-phosphate <=> 1,2-Dihydroxy-5-(methylthio)pent-1-en-3-one. Reaction R07394. No gene is listed for this step.
* Alternative to steps 8-9: 2,3-Diketo-5-methylthiopentyl-1-phosphate <=> 1,2-Dihydroxy-5-(methylthio)pent-1-en-3-one. 2,3-Diketo-5-methylthiopentyl-1-phosphate + H2O <=> 1,2-Dihydroxy-5-(methylthio)pent-1-en-3-one + Orthophosphate (R07395, EC 3.1.3.77). Catalysed by enolase-phosphatase E1: ENOPH1 (110480938).
(10) 1,2-Dihydroxy-5-(methylthio)pent-1-en-3-one <=> 4-Methylthio-2-oxobutanoic acid. 1,2-Dihydroxy-5-(methylthio)pent-1-en-3-one + Oxygen <=> 4-Methylthio-2-oxobutanoic acid + Formate (R07364, EC 1.13.11.54). Catalysed by 1,2-dihydroxy-3-keto-5-methylthiopentene dioxygenase: ADI1 (110482185).
(11) 4-Methylthio-2-oxobutanoic acid <=> L-Methionine. 4-Methylthio-2-oxobutanoic acid + L-Glutamate <=> L-Methionine + 2-Oxoglutarate (R07396, EC 2.6.1.5). Catalysed by tyrosine aminotransferase: TAT (110468752).

Leucine degradation, leucine => acetoacetate + acetyl-CoA (module M00036, complete in this genome)
(1) L-Leucine <=> 4-Methyl-2-oxopentanoate. L-Leucine + 2-Oxoglutarate <=> 4-Methyl-2-oxopentanoate + L-Glutamate (R01090, EC 2.6.1.42). Catalysed by branched-chain amino acid aminotransferase: BCAT1 (110482640).
(2) 4-Methyl-2-oxopentanoate + Enzyme N6-(lipoyl)lysine => [Dihydrolipoyllysine-residue (2-methylpropanoyl)transferase] S-(3-methylbutanoyl)dihydrolipoyllysine. 4-Methyl-2-oxopentanoate + Thiamin diphosphate <=> 3-Methyl-1-hydroxybutyl-ThPP + CO2 (R07601, EC 1.2.4.4). Catalysed by 2-oxoisovalerate dehydrogenase E1 component subunit alpha: BCKDHA (110478789); 2-oxoisovalerate dehydrogenase E1 component subunit beta: BCKDHB (110476540). Then: 3-Methyl-1-hydroxybutyl-ThPP + Enzyme N6-(lipoyl)lysine <=> [Dihydrolipoyllysine-residue (2-methylpropanoyl)transferase] S-(3-methylbutanoyl)dihydrolipoyllysine + Thiamin diphosphate (R07602, EC 1.2.4.4). Catalysed by 2-oxoisovalerate dehydrogenase E1 component subunit alpha: BCKDHA; 2-oxoisovalerate dehydrogenase E1 component subunit beta: BCKDHB.
(3) [Dihydrolipoyllysine-residue (2-methylpropanoyl)transferase] S-(3-methylbutanoyl)dihydrolipoyllysine <=> 3-Methylbutanoyl-CoA + Enzyme N6-(dihydrolipoyl)lysine. 3-Methylbutanoyl-CoA + Enzyme N6-(dihydrolipoyl)lysine <=> CoA + [Dihydrolipoyllysine-residue (2-methylpropanoyl)transferase] S-(3-methylbutanoyl)dihydrolipoyllysine (R04097, EC 2.3.1.168). Catalysed by 2-oxoisovalerate dehydrogenase E2 component (dihydrolipoyl transacylase): DBT (110467811).
(4) Enzyme N6-(dihydrolipoyl)lysine <=> Enzyme N6-(lipoyl)lysine. Reaction R07618 (DLD), as in step 6 of module M00009.
(5) From the product of step 3: 3-Methylbutanoyl-CoA <=> 3-Methylcrotonyl-CoA. 3-Methylbutanoyl-CoA + FAD <=> 3-Methylcrotonyl-CoA + FADH2 (R04095, EC 1.3.8.4, 1.3.8.7). Catalysed by acyl-CoA dehydrogenase: ACADM, 110481226; isovaleryl-CoA dehydrogenase: IVD (110484999).
(6) 3-Methylcrotonyl-CoA <=> 3-Methylglutaconyl-CoA. ATP + 3-Methylcrotonyl-CoA + HCO3- <=> ADP + Orthophosphate + 3-Methylglutaconyl-CoA (R04138, EC 6.4.1.4). Catalysed by 3-methylcrotonyl-CoA carboxylase alpha subunit: MCCC1 (110477657); 3-methylcrotonyl-CoA carboxylase beta subunit: 110473253, MCCC2 (110474058).
(7) 3-Methylglutaconyl-CoA <=> (S)-3-Hydroxy-3-methylglutaryl-CoA. (S)-3-Hydroxy-3-methylglutaryl-CoA <=> 3-Methylglutaconyl-CoA + H2O (R02085, EC 4.2.1.18). Catalysed by methylglutaconyl-CoA hydratase: AUH (110470643).
(8) (S)-3-Hydroxy-3-methylglutaryl-CoA <=> Acetoacetate. (S)-3-Hydroxy-3-methylglutaryl-CoA <=> Acetyl-CoA + Acetoacetate (R01360, EC 4.1.3.4). Catalysed by hydroxymethylglutaryl-CoA lyase: HMGCL (110475309), HMGCLL1 (110482181).

Gluconeogenesis, oxaloacetate => fructose-6P (module M00003, complete in this genome)
(1) Oxaloacetate <=> Phosphoenolpyruvate. GTP + Oxaloacetate <=> GDP + Phosphoenolpyruvate + CO2 (R00431, EC 4.1.1.32). Catalysed by phosphoenolpyruvate carboxykinase (GTP): PCK1 (110483554). Alternatively: ITP + Oxaloacetate <=> IDP + Phosphoenolpyruvate + CO2 (R00726, EC 4.1.1.32). Catalysed by phosphoenolpyruvate carboxykinase (GTP): PCK1.
(2) Phosphoenolpyruvate <=> 2-Phospho-D-glycerate. Reaction R00658 (ENO1, ENO2, ENO4), as in step 9 of module M00001.
(3) 2-Phospho-D-glycerate <=> 3-Phospho-D-glycerate. Reaction R01518 (PGAM1, BPGM), as in step 8 of module M00001.
(4) 3-Phospho-D-glycerate <=> 3-Phospho-D-glyceroyl phosphate. Reaction R01512 (PGK1), as in step 7 of module M00001.
(5) 3-Phospho-D-glyceroyl phosphate <=> D-Glyceraldehyde 3-phosphate. Reaction R01061 (GAPDH), as in step 6 of module M00001.
(6) D-Glyceraldehyde 3-phosphate <=> Glycerone phosphate. Reaction R01015 (TPI1), as in step 5 of module M00001.
(7) Glycerone phosphate + D-Glyceraldehyde 3-phosphate <=> D-Fructose 1,6-bisphosphate. Reaction R01068 (ALDOB, ALDOC, ALDOA), as in step 4 of module M00001.
(8) D-Fructose 1,6-bisphosphate <=> D-Fructose 6-phosphate. D-Fructose 1,6-bisphosphate + H2O <=> D-Fructose 6-phosphate + Orthophosphate (R00762, EC 3.1.3.11). Catalysed by fructose-1,6-bisphosphatase I: FBP2 (110471010), 110471011.

Glucuronate pathway (uronate pathway) (module M00014, complete in this genome)
(1) UDP-glucose <=> UDP-glucuronate. UDP-glucose + H2O + 2 NAD+ <=> UDP-glucuronate + 2 NADH + 2 H+ (R00286, EC 1.1.1.22). Catalysed by UDPglucose 6-dehydrogenase: UGDH (110472008).
(2) UDP-glucuronate <=> beta-D-Glucuronoside. UDP-glucuronate + ROH <=> UDP + beta-D-Glucuronoside (R01383, EC 2.4.1.17). Catalysed by glucuronosyltransferase: 110471710, 110475456.
(3) beta-D-Glucuronoside <=> D-Glucuronate. H2O + beta-D-Glucuronoside <=> D-Glucuronate + Alcohol (R01478, EC 3.2.1.31). Catalysed by beta-glucuronidase: GUSB (110482007); klotho: KL (110476704).
(4) D-Glucuronate <=> L-Gulonate. L-Gulonate + NADP+ <=> D-Glucuronate + NADPH + H+ (R01481, EC 1.1.1.2). Catalysed by alcohol dehydrogenase (NADP+): AKR1A1 (110469644).
(5) L-Gulonate <=> 3-Dehydro-L-gulonate. L-Gulonate + NAD+ <=> 3-Dehydro-L-gulonate + NADH + H+ (R02640, EC 1.1.1.45). Catalysed by L-gulonate 3-dehydrogenase: CRYL1 (110475660).
(6) 3-Dehydro-L-gulonate <=> L-Xylulose. 3-Dehydro-L-gulonate <=> L-Xylulose + CO2 (R01905, EC 4.1.1.34). Catalysed by dehydro-L-gulonate decarboxylase: BKGD (110478389).
(7) L-Xylulose <=> Xylitol. Xylitol + NADP+ <=> L-Xylulose + NADPH + H+ (R01904, EC 1.1.1.10). Catalysed by L-xylulose reductase: DCXR (110472409).
(8) Xylitol <=> D-Xylulose. Xylitol + NAD+ <=> D-Xylulose + NADH + H+ (R01896, EC 1.1.1.14). Catalysed by L-iditol 2-dehydrogenase: SORD (110483924).
(9) D-Xylulose <=> D-Xylulose 5-phosphate. ATP + D-Xylulose <=> ADP + D-Xylulose 5-phosphate (R01639, EC 2.7.1.17). Catalysed by xylulokinase: XYLB (110484549).

N-glycan biosynthesis, complex type (module M00075, complete in this genome)
(1) (GlcNAc)3 (Man)5 (Asn)1 <=> (GlcNAc)3 (Man)3 (Asn)1. G00013 + 2 H2O <=> G00014 + 2 alpha-D-Mannose (R05984, EC 3.2.1.114). Catalysed by alpha-mannosidase II: MAN2A1 (110467593), MAN2A2 (110476670).
(2) (GlcNAc)3 (Man)3 (Asn)1 <=> (GlcNAc)4 (Man)3 (Asn)1. UDP-N-acetyl-D-glucosamine + G00014 <=> UDP + G00015 (R05985, EC 2.4.1.143). Catalysed by alpha-1,6-mannosyl-glycoprotein beta-1,2-N-acetylglucosaminyltransferase: MGAT2 (110473487).
(3) (GlcNAc)4 (Man)3 (Asn)1 <=> (GlcNAc)5 (Man)3 (Asn)1. UDP-N-acetyl-D-glucosamine + G00015 <=> UDP + G00019 (R05986, EC 2.4.1.144). Catalysed by beta-1,4-mannosyl-glycoprotein beta-1,4-N-acetylglucosaminyltransferase: MGAT3 (110483858).
(4) From the product of step 2: (GlcNAc)4 (Man)3 (Asn)1 <=> (GlcNAc)5 (Man)3 (Asn)1. UDP-N-acetyl-D-glucosamine + G00015 <=> UDP + G00020 (R05987, EC 2.4.1.145). Catalysed by alpha-1,3-mannosylglycoprotein beta-1,4-N-acetylglucosaminyltransferase A/B: MGAT4D (110468520), MGAT4A (110479397), MGAT4B (110482720).
(5) (GlcNAc)5 (Man)3 (Asn)1 <=> (GlcNAc)6 (Man)3 (Asn)1. UDP-N-acetyl-D-glucosamine + G00020 <=> UDP + G00021 (R05991, EC 2.4.1.155). Catalysed by alpha-1,3(6)-mannosylglycoprotein beta-1,6-N-acetyl-glucosaminyltransferase: MGAT5 (110480631); mannosyl alpha-1,6-glycoprotein beta-1,6-N-acetyl-glucosaminyltransferase, isozyme B: MGAT5B (110479607).
(6) (GlcNAc)6 (Man)3 (Asn)1 <=> (GlcNAc)7 (Man)3 (Asn)1. UDP-N-acetyl-D-glucosamine + G00021 <=> UDP + G00022 (R05992, EC 2.4.1.201). Catalysed by alpha-1,3-mannosylglycoprotein beta-1,4-N-acetylglucosaminyltransferase C: 110469164, MGAT4C (110469371).
(7) From the product of step 2: (GlcNAc)4 (Man)3 (Asn)1 <=> Core fucose. GDP-L-fucose + G00015 <=> GDP + Core fucose (R05988, EC 2.4.1.68). Catalysed by glycoprotein 6-alpha-L-fucosyltransferase: FUT8 (110472044).
(8) Core fucose <=> (Gal)2 (GlcNAc)4 (LFuc)1 (Man)3 (Asn)1. 2 UDP-D-galactose + Core fucose <=> 2 UDP + G00017 (R05989, EC 2.4.1.38). Catalysed by beta-1,4-galactosyltransferase 1: B4GALT1 (110474049); beta-1,4-galactosyltransferase 2: B4GALT2 (110469509); beta-1,4-galactosyltransferase 3: B4GALT3 (110479050), 110480886.
(9) (Gal)2 (GlcNAc)4 (LFuc)1 (Man)3 (Asn)1 <=> DS 3. 2 CMP-N-acetylneuraminate + G00017 <=> 2 CMP + DS 3 (R05990, EC 2.4.3.1). Catalysed by beta-galactoside alpha-2,6-sialyltransferase (sialyltransferase 1): ST6GAL1 (110484834).

Adenine ribonucleotide degradation, AMP => Urate (module M00958, complete in this genome)
(1) AMP <=> IMP. AMP + H2O <=> IMP + Ammonia (R00181, EC 3.5.4.6). Catalysed by AMP deaminase: AMPD2 (110469146), AMPD3 (110470091), AMPD1 (110473050).
(2) IMP <=> Inosine. IMP + H2O <=> Inosine + Orthophosphate (R01126, EC 3.1.3.5). Catalysed by 5'-nucleotidase: NT5C1B (110467927), 110468663, NT5C2 (110473642), NT5C1A (110475354), 110478296, NT5M (110481708), NT5C (110484662); 5'-nucleotidase: NT5E (110479237).
(3) From the substrate of step 1: AMP <=> Adenosine. AMP + H2O <=> Adenosine + Orthophosphate (R00183, EC 3.1.3.5). Catalysed by 5'-nucleotidase: NT5C1B, 110468663, NT5C2, NT5C1A, 110478296, NT5M, NT5C; 5'-nucleotidase: NT5E.
(4) Adenosine <=> Inosine. Adenosine + H2O <=> Inosine + Ammonia (R01560, EC 3.5.4.4). Catalysed by adenosine deaminase: ADA (110469314); purine-nucleoside/S-methyl-5'-thioadenosine phosphorylase / adenosine deaminase: LACC1; adenosine deaminase CECR1: ADA2 (110472921).
(5) Inosine <=> Hypoxanthine. Inosine + Orthophosphate <=> Hypoxanthine + alpha-D-Ribose 1-phosphate (R01863, EC 2.4.2.1). Catalysed by purine-nucleoside phosphorylase: 110476217, PNP (110481132); purine-nucleoside/S-methyl-5'-thioadenosine phosphorylase / adenosine deaminase: LACC1.
(6) Hypoxanthine <=> Xanthine. Hypoxanthine + NAD+ + H2O <=> Xanthine + NADH + H+ (R01768, EC 1.17.1.4). Catalysed by xanthine dehydrogenase/oxidase: XDH (110473976). Alternatively: Hypoxanthine + Oxygen + H2O <=> Xanthine + Hydrogen peroxide (R01769, EC 1.17.3.2). Catalysed by xanthine dehydrogenase/oxidase: XDH.
(7) Xanthine <=> Urate. Xanthine + NAD+ + H2O <=> Urate + NADH + H+ (R02103, EC 1.17.1.4). Catalysed by xanthine dehydrogenase/oxidase: XDH. Alternatively: Xanthine + H2O + Oxygen <=> Urate + Hydrogen peroxide (R02107, EC 1.17.3.2). Catalysed by xanthine dehydrogenase/oxidase: XDH.

Deoxyribonucleotide biosynthesis, ADP/GDP/CDP/UDP => dATP/dGTP/dCTP/dUTP (module M00053, complete in this genome)
(1) ADP <=> dADP. dADP + Thioredoxin disulfide + H2O <=> Thioredoxin + ADP (R02017, EC 1.17.4.1). Catalysed by ribonucleoside-diphosphate reductase subunit M1: RRM1 (110474947); ribonucleoside-diphosphate reductase subunit M2: RRM2 (110467979), RRM2B (110470079).
(2) dADP <=> dATP. ATP + dADP <=> ADP + dATP (R01137, EC 2.7.4.6). Catalysed by nucleoside-diphosphate kinase: NME3 (110470199), NME6 (110479576), NME7 (110480768), 110482680, NME2 (110484495), 116183102; adenylate/nucleoside-diphosphate kinase: AK9 (110483684).
